De Novo Triacylglycerol Biosynthesis TG(16:1(9Z)/18:3(6Z,9Z,12Z)/20:1(11Z)) (SMP0021460, PW022335)

Organism: Homo sapiens
Category: Metabolite Pathway / Metabolic

Description
A triglyceride (TG, triacylglycerol, TAG, or triacylglyceride) is an ester derived from glycerol and three fatty acids. Triglycerides are the main constituents of body fat in humans and other animals, as well as vegetable fat. They are also present in the blood to enable the bidirectional transference of adipose fat and blood glucose from the liver, and are a major component of human skin oils. (Wikipedia) De novo biosynthesis of triglycerides is also known as the phosphatidic acid pathway, and it is mainly associated with the liver and adipose tissue. All membrane-localized enzymes are coloured dark green in the image. First, dihydroxyacetone phosphate (or glycerone phosphate) from glycolysis is used by the cytosolic enzyme glycerol-3-phosphate dehydrogenase [NAD(+)] to synthesize sn-glycerol 3-phosphate. Second, the mitochondrial outer membrane enzyme glycerol-3-phosphate acyltransferase esterifies an acyl-group to the sn-1 position of sn-glycerol 3-phosphate to form 1-acyl-sn-glycerol 3-phosphate (lysophosphatidic acid or LPA). The next three steps are localized to the endoplasmic reticulum membrane. The enzyme 1-acyl-sn-glycerol-3-phosphate acyltransferase converts LPA into phosphatidic acid (1,2-diacyl-sn-glycerol 3-phosphate) by esterifying an acyl-group to the sn-2 position of the glycerol backbone. Next, magnesium-dependent phosphatidate phosphatase catalyzes the conversion of phosphatidic acid into diacylglycerol. Last, the enzyme diacylglycerol O-acyltransferase synthesizes triacylglycerol from diacylglycerol and a fatty acyl-CoA.

Reactions
1. NADH + Dihydroxyacetone phosphate + Hydrogen Ion => NAD + Glycerol 3-phosphate; enzyme: Glycerol-3-phosphate dehydrogenase [NAD(+)], cytoplasmic (GPD1)
2. Palmitoleyl-CoA + Glycerol 3-phosphate => Coenzyme A + LPA(16:1(9Z)/0:0); enzyme: Glycerol-3-phosphate acyltransferase 1, mitochondrial (GPAM)
3. LPA(16:1(9Z)/0:0) + gamma-Linolenoyl-CoA => Coenzyme A + PA(16:1(9Z)/18:3(6Z,9Z,12Z)); enzyme: 1-acyl-sn-glycerol-3-phosphate acyltransferase alpha (AGPAT1)
4. PA(16:1(9Z)/18:3(6Z,9Z,12Z)) + Water => DG(16:1(9Z)/18:3(6Z,9Z,12Z)/0:0) + Phosphate; enzyme: Phosphatidate phosphatase LPIN1 (LPIN1)
5. Gondoyl-CoA + DG(16:1(9Z)/18:3(6Z,9Z,12Z)/0:0) => Coenzyme A + TG(16:1(9Z)/18:3(6Z,9Z,12Z)/20:1(11Z)); enzyme: Diacylglycerol O-acyltransferase 1 (DGAT1)

Linked pathways
Glycolysis via Dihydroxyacetone phosphate

Proteins
Glycerol-3-phosphate acyltransferase 1, mitochondrial (GPAM, Q9HCL2); Glycerol-3-phosphate dehydrogenase [NAD(+)], cytoplasmic (GPD1, P21695); 1-acyl-sn-glycerol-3-phosphate acyltransferase alpha (AGPAT1, Q99943); Diacylglycerol O-acyltransferase 1 (DGAT1, O75907); Phosphatidate phosphatase LPIN1 (LPIN1, Q14693)

Metabolites
Coenzyme A; DG(16:1(9Z)/18:3(6Z,9Z,12Z)/0:0); Dihydroxyacetone phosphate; Glycerol 3-phosphate; Gondoyl-CoA; Hydrogen Ion; LPA(16:1(9Z)/0:0); NAD; NADH; PA(16:1(9Z)/18:3(6Z,9Z,12Z)); Palmitoleyl-CoA; Phosphate; TG(16:1(9Z)/18:3(6Z,9Z,12Z)/20:1(11Z)); Water; gamma-Linolenoyl-CoA

References
PMID 18238778, PMID 21873652, PMID 16214399, PMID 8944226, PMID 24549054, PMID 7772607, PMID 14702039, PMID 17974005